Fatty acid metabolism - Escherichia coli O17:K52:H18 UMN026 (ExPEC)
KEGG pathway eum01212
Organism: Escherichia coli O17:K52:H18 UMN026 (ExPEC) (Prokaryotes > Bacteria > Enterobacteria > Escherichia)
The steps and any description are KEGG's general ones. This genome's genes are matched to them by orthology.
Class: Pathway map

Fatty acid biosynthesis, elongation (module M00083, complete in this genome)
1. Acetyl-[acyl-carrier protein] + Malonyl-[acyl-carrier protein] => Acetoacetyl-[acp]. Acetyl-[acyl-carrier protein] + Malonyl-[acyl-carrier protein] <=> Acetoacetyl-[acp] + CO2 + Acyl-carrier protein (R04355, EC 2.3.1.179, 2.3.1.41). Catalysed by 3-oxoacyl-[acyl-carrier-protein] synthase I: fabB (ECUMN_2663), ECUMN_3952; 3-oxoacyl-[acyl-carrier-protein] synthase II: fabF (ECUMN_1270), ECUMN_3955.
2. Acetoacetyl-[acp] => (3R)-3-Hydroxybutanoyl-[acyl-carrier protein]. (3R)-3-Hydroxybutanoyl-[acyl-carrier protein] + NADP+ <=> Acetoacetyl-[acp] + NADPH + H+ (R04533, EC 1.1.1.100). Catalysed by 3-oxoacyl-[acyl-carrier protein] reductase: fabG (ECUMN_1268), ECUMN_3954.
3. (3R)-3-Hydroxybutanoyl-[acyl-carrier protein] => But-2-enoyl-[acyl-carrier protein]. (3R)-3-Hydroxybutanoyl-[acyl-carrier protein] <=> But-2-enoyl-[acyl-carrier protein] + H2O (R04428, EC 4.2.1.59). Catalysed by 3-hydroxyacyl-[acyl-carrier protein] dehydratase / trans-2-decenoyl-[acyl-carrier protein] isomerase: fabA (ECUMN_1143); 3-hydroxyacyl-[acyl-carrier-protein] dehydratase: fabZ (ECUMN_0177).
4. But-2-enoyl-[acyl-carrier protein] => Butyryl-[acp]. Butyryl-[acp] + NAD+ <=> But-2-enoyl-[acyl-carrier protein] + NADH + H+ (R04429, EC 1.3.1.9). Catalysed by enoyl-[acyl-carrier protein] reductase I: fabI (ECUMN_1592). Alternatively: Butyryl-[acp] + NADP+ <=> But-2-enoyl-[acyl-carrier protein] + NADPH + H+ (R04430, EC 1.3.1.10). Catalysed by enoyl-[acyl-carrier protein] reductase I: fabI.
5. Butyryl-[acp] + Malonyl-[acyl-carrier protein] => 3-Oxohexanoyl-[acp]. Butyryl-[acp] + Malonyl-[acyl-carrier protein] <=> 3-Oxohexanoyl-[acp] + CO2 + Acyl-carrier protein (R04952, EC 2.3.1.179, 2.3.1.41). Catalysed by 3-oxoacyl-[acyl-carrier-protein] synthase I: fabB, ECUMN_3952; 3-oxoacyl-[acyl-carrier-protein] synthase II: fabF, ECUMN_3955.
6. 3-Oxohexanoyl-[acp] => (3R)-3-Hydroxyhexanoyl-[acyl-carrier protein]. (3R)-3-Hydroxyhexanoyl-[acyl-carrier protein] + NADP+ <=> 3-Oxohexanoyl-[acp] + NADPH + H+ (R04953, EC 1.1.1.100). Catalysed by 3-oxoacyl-[acyl-carrier protein] reductase: fabG, ECUMN_3954.
7. (3R)-3-Hydroxyhexanoyl-[acyl-carrier protein] => trans-Hex-2-enoyl-[acp]. (3R)-3-Hydroxyhexanoyl-[acyl-carrier protein] <=> trans-Hex-2-enoyl-[acp] + H2O (R04954, EC 4.2.1.59). Catalysed by 3-hydroxyacyl-[acyl-carrier protein] dehydratase / trans-2-decenoyl-[acyl-carrier protein] isomerase: fabA; 3-hydroxyacyl-[acyl-carrier-protein] dehydratase: fabZ.
8. trans-Hex-2-enoyl-[acp] => Hexanoyl-[acp]. Hexanoyl-[acp] + NAD+ <=> trans-Hex-2-enoyl-[acp] + NADH + H+ (R04955, EC 1.3.1.9). Catalysed by enoyl-[acyl-carrier protein] reductase I: fabI. Alternatively: Hexanoyl-[acp] + NADP+ <=> trans-Hex-2-enoyl-[acp] + NADPH + H+ (R04956, EC 1.3.1.10). Catalysed by enoyl-[acyl-carrier protein] reductase I: fabI.
9. Hexanoyl-[acp] + Malonyl-[acyl-carrier protein] => 3-Oxooctanoyl-[acp]. Hexanoyl-[acp] + Malonyl-[acyl-carrier protein] <=> 3-Oxooctanoyl-[acp] + CO2 + Acyl-carrier protein (R04957, EC 2.3.1.179, 2.3.1.41). Catalysed by 3-oxoacyl-[acyl-carrier-protein] synthase I: fabB, ECUMN_3952; 3-oxoacyl-[acyl-carrier-protein] synthase II: fabF, ECUMN_3955.
10. 3-Oxooctanoyl-[acp] => (3R)-3-Hydroxyoctanoyl-[acyl-carrier protein]. (3R)-3-Hydroxyoctanoyl-[acyl-carrier protein] + NADP+ <=> 3-Oxooctanoyl-[acp] + NADPH + H+ (R04536, EC 1.1.1.100). Catalysed by 3-oxoacyl-[acyl-carrier protein] reductase: fabG, ECUMN_3954.
11. (3R)-3-Hydroxyoctanoyl-[acyl-carrier protein] => trans-Oct-2-enoyl-[acp]. (3R)-3-Hydroxyoctanoyl-[acyl-carrier protein] <=> trans-Oct-2-enoyl-[acp] + H2O (R04537, EC 4.2.1.59). Catalysed by 3-hydroxyacyl-[acyl-carrier protein] dehydratase / trans-2-decenoyl-[acyl-carrier protein] isomerase: fabA; 3-hydroxyacyl-[acyl-carrier-protein] dehydratase: fabZ.
12. trans-Oct-2-enoyl-[acp] => Octanoyl-[acp]. Octanoyl-[acp] + NAD+ <=> trans-Oct-2-enoyl-[acp] + NADH + H+ (R04958, EC 1.3.1.9). Catalysed by enoyl-[acyl-carrier protein] reductase I: fabI. Alternatively: Octanoyl-[acp] + NADP+ <=> trans-Oct-2-enoyl-[acp] + NADPH + H+ (R04959, EC 1.3.1.10). Catalysed by enoyl-[acyl-carrier protein] reductase I: fabI.
13. Octanoyl-[acp] + Malonyl-[acyl-carrier protein] => 3-Oxodecanoyl-[acp]. Octanoyl-[acp] + Malonyl-[acyl-carrier protein] <=> 3-Oxodecanoyl-[acp] + CO2 + Acyl-carrier protein (R04960, EC 2.3.1.179, 2.3.1.41). Catalysed by 3-oxoacyl-[acyl-carrier-protein] synthase I: fabB, ECUMN_3952; 3-oxoacyl-[acyl-carrier-protein] synthase II: fabF, ECUMN_3955.
14. 3-Oxodecanoyl-[acp] => (3R)-3-Hydroxydecanoyl-[acyl-carrier protein]. (3R)-3-Hydroxydecanoyl-[acyl-carrier protein] + NADP+ <=> 3-Oxodecanoyl-[acp] + NADPH (R04534, EC 1.1.1.100). Catalysed by 3-oxoacyl-[acyl-carrier protein] reductase: fabG, ECUMN_3954.
15. (3R)-3-Hydroxydecanoyl-[acyl-carrier protein] => trans-Dec-2-enoyl-[acp]. (3R)-3-Hydroxydecanoyl-[acyl-carrier protein] <=> trans-Dec-2-enoyl-[acp] + H2O (R04535, EC 4.2.1.59). Catalysed by 3-hydroxyacyl-[acyl-carrier protein] dehydratase / trans-2-decenoyl-[acyl-carrier protein] isomerase: fabA; 3-hydroxyacyl-[acyl-carrier-protein] dehydratase: fabZ.
16. trans-Dec-2-enoyl-[acp] => Decanoyl-[acp]. Decanoyl-[acp] + NAD+ <=> trans-Dec-2-enoyl-[acp] + NADH + H+ (R04961, EC 1.3.1.9). Catalysed by enoyl-[acyl-carrier protein] reductase I: fabI. Alternatively: Decanoyl-[acp] + NADP+ <=> trans-Dec-2-enoyl-[acp] + NADPH + H+ (R04962, EC 1.3.1.10). Catalysed by enoyl-[acyl-carrier protein] reductase I: fabI.
17. Decanoyl-[acp] + Malonyl-[acyl-carrier protein] => 3-Oxododecanoyl-[acp]. Decanoyl-[acp] + Malonyl-[acyl-carrier protein] <=> 3-Oxododecanoyl-[acp] + CO2 + Acyl-carrier protein (R04963, EC 2.3.1.179, 2.3.1.41). Catalysed by 3-oxoacyl-[acyl-carrier-protein] synthase I: fabB, ECUMN_3952; 3-oxoacyl-[acyl-carrier-protein] synthase II: fabF, ECUMN_3955.
18. 3-Oxododecanoyl-[acp] => (3R)-3-Hydroxydodecanoyl-[acyl-carrier protein]. (3R)-3-Hydroxydodecanoyl-[acyl-carrier protein] + NADP+ <=> 3-Oxododecanoyl-[acp] + NADPH + H+ (R04964, EC 1.1.1.100). Catalysed by 3-oxoacyl-[acyl-carrier protein] reductase: fabG, ECUMN_3954.
19. (3R)-3-Hydroxydodecanoyl-[acyl-carrier protein] => trans-Dodec-2-enoyl-[acp]. (3R)-3-Hydroxydodecanoyl-[acyl-carrier protein] <=> trans-Dodec-2-enoyl-[acp] + H2O (R04965, EC 4.2.1.59). Catalysed by 3-hydroxyacyl-[acyl-carrier protein] dehydratase / trans-2-decenoyl-[acyl-carrier protein] isomerase: fabA; 3-hydroxyacyl-[acyl-carrier-protein] dehydratase: fabZ.
20. trans-Dodec-2-enoyl-[acp] => Dodecanoyl-[acyl-carrier protein]. Dodecanoyl-[acyl-carrier protein] + NAD+ <=> trans-Dodec-2-enoyl-[acp] + NADH + H+ (R04724, EC 1.3.1.9). Catalysed by enoyl-[acyl-carrier protein] reductase I: fabI. Alternatively: Dodecanoyl-[acyl-carrier protein] + NADP+ <=> trans-Dodec-2-enoyl-[acp] + NADPH + H+ (R04725, EC 1.3.1.10). Catalysed by enoyl-[acyl-carrier protein] reductase I: fabI.
21. Dodecanoyl-[acyl-carrier protein] + Malonyl-[acyl-carrier protein] => 3-Oxotetradecanoyl-[acp]. Dodecanoyl-[acyl-carrier protein] + Malonyl-[acyl-carrier protein] <=> 3-Oxotetradecanoyl-[acp] + CO2 + Acyl-carrier protein (R04726, EC 2.3.1.179, 2.3.1.41). Catalysed by 3-oxoacyl-[acyl-carrier-protein] synthase I: fabB, ECUMN_3952; 3-oxoacyl-[acyl-carrier-protein] synthase II: fabF, ECUMN_3955.
22. 3-Oxotetradecanoyl-[acp] => (3R)-3-Hydroxytetradecanoyl-[acyl-carrier protein]. (3R)-3-Hydroxytetradecanoyl-[acyl-carrier protein] + NADP+ <=> 3-Oxotetradecanoyl-[acp] + NADPH + H+ (R04566, EC 1.1.1.100). Catalysed by 3-oxoacyl-[acyl-carrier protein] reductase: fabG, ECUMN_3954.
23. (3R)-3-Hydroxytetradecanoyl-[acyl-carrier protein] => trans-Tetradec-2-enoyl-[acp]. (3R)-3-Hydroxytetradecanoyl-[acyl-carrier protein] <=> trans-Tetradec-2-enoyl-[acp] + H2O (R04568, EC 4.2.1.59). Catalysed by 3-hydroxyacyl-[acyl-carrier protein] dehydratase / trans-2-decenoyl-[acyl-carrier protein] isomerase: fabA; 3-hydroxyacyl-[acyl-carrier-protein] dehydratase: fabZ.
24. trans-Tetradec-2-enoyl-[acp] => Tetradecanoyl-[acp]. Tetradecanoyl-[acp] + NAD+ <=> trans-Tetradec-2-enoyl-[acp] + NADH + H+ (R04966, EC 1.3.1.9). Catalysed by enoyl-[acyl-carrier protein] reductase I: fabI. Alternatively: Tetradecanoyl-[acp] + NADP+ <=> trans-Tetradec-2-enoyl-[acp] + NADPH + H+ (R04967, EC 1.3.1.10). Catalysed by enoyl-[acyl-carrier protein] reductase I: fabI.
25. Tetradecanoyl-[acp] + Malonyl-[acyl-carrier protein] => 3-Oxohexadecanoyl-[acp]. Tetradecanoyl-[acp] + Malonyl-[acyl-carrier protein] <=> 3-Oxohexadecanoyl-[acp] + CO2 + Acyl-carrier protein (R04968, EC 2.3.1.179, 2.3.1.41). Catalysed by 3-oxoacyl-[acyl-carrier-protein] synthase I: fabB, ECUMN_3952; 3-oxoacyl-[acyl-carrier-protein] synthase II: fabF, ECUMN_3955.
26. 3-Oxohexadecanoyl-[acp] => (3R)-3-Hydroxypalmitoyl-[acyl-carrier protein]. (3R)-3-Hydroxypalmitoyl-[acyl-carrier protein] + NADP+ <=> 3-Oxohexadecanoyl-[acp] + NADPH + H+ (R04543, EC 1.1.1.100). Catalysed by 3-oxoacyl-[acyl-carrier protein] reductase: fabG, ECUMN_3954.
27. (3R)-3-Hydroxypalmitoyl-[acyl-carrier protein] => trans-Hexadec-2-enoyl-[acp]. (3R)-3-Hydroxypalmitoyl-[acyl-carrier protein] <=> trans-Hexadec-2-enoyl-[acp] + H2O (R04544, EC 4.2.1.59). Catalysed by 3-hydroxyacyl-[acyl-carrier protein] dehydratase / trans-2-decenoyl-[acyl-carrier protein] isomerase: fabA; 3-hydroxyacyl-[acyl-carrier-protein] dehydratase: fabZ.
28. trans-Hexadec-2-enoyl-[acp] => Hexadecanoyl-[acp]. Hexadecanoyl-[acp] + NAD+ <=> trans-Hexadec-2-enoyl-[acp] + NADH + H+ (R04969, EC 1.3.1.9). Catalysed by enoyl-[acyl-carrier protein] reductase I: fabI. Alternatively: Hexadecanoyl-[acp] + NADP+ <=> trans-Hexadec-2-enoyl-[acp] + NADPH + H+ (R04970, EC 1.3.1.10). Catalysed by enoyl-[acyl-carrier protein] reductase I: fabI.

beta-Oxidation (module M00087, complete in this genome)
1. Palmitoyl-CoA => trans-Hexadec-2-enoyl-CoA. Palmitoyl-CoA + FAD <=> trans-Hexadec-2-enoyl-CoA + FADH2 (R01279, EC 1.3.99.-). Catalysed by acyl-CoA dehydrogenase: fadE (ECUMN_0242).
2. trans-Hexadec-2-enoyl-CoA <=> (S)-3-Hydroxyhexadecanoyl-CoA. (S)-3-Hydroxyhexadecanoyl-CoA <=> trans-Hexadec-2-enoyl-CoA + H2O (R04738, EC 4.2.1.17). Catalysed by 3-hydroxyacyl-CoA dehydrogenase / enoyl-CoA hydratase / 3-hydroxybutyryl-CoA epimerase: yfcX (ECUMN_2680); 3-hydroxyacyl-CoA dehydrogenase / enoyl-CoA hydratase / 3-hydroxybutyryl-CoA epimerase / enoyl-CoA isomerase: fadB (ECUMN_4370).
3. (S)-3-Hydroxyhexadecanoyl-CoA <=> 3-Oxopalmitoyl-CoA. (S)-3-Hydroxyhexadecanoyl-CoA + NAD+ <=> 3-Oxopalmitoyl-CoA + NADH + H+ (R04737, EC 1.1.1.35). Catalysed by 3-hydroxyacyl-CoA dehydrogenase / enoyl-CoA hydratase / 3-hydroxybutyryl-CoA epimerase: yfcX; 3-hydroxyacyl-CoA dehydrogenase / enoyl-CoA hydratase / 3-hydroxybutyryl-CoA epimerase / enoyl-CoA isomerase: fadB.
4. 3-Oxopalmitoyl-CoA <=> Tetradecanoyl-CoA + Acetyl-CoA. Tetradecanoyl-CoA + Acetyl-CoA <=> CoA + 3-Oxopalmitoyl-CoA (R03991, EC 2.3.1.16). Catalysed by acetyl-CoA acyltransferase: yfcY (ECUMN_2681), fadA (ECUMN_4369).
5. Tetradecanoyl-CoA => trans-Tetradec-2-enoyl-CoA. Tetradecanoyl-CoA + FAD <=> trans-Tetradec-2-enoyl-CoA + FADH2 (R03990, EC 1.3.99.-). Catalysed by acyl-CoA dehydrogenase: fadE.
6. trans-Tetradec-2-enoyl-CoA <=> (S)-3-Hydroxytetradecanoyl-CoA. (S)-3-Hydroxytetradecanoyl-CoA <=> trans-Tetradec-2-enoyl-CoA + H2O (R04740, EC 4.2.1.17). Catalysed by 3-hydroxyacyl-CoA dehydrogenase / enoyl-CoA hydratase / 3-hydroxybutyryl-CoA epimerase: yfcX; 3-hydroxyacyl-CoA dehydrogenase / enoyl-CoA hydratase / 3-hydroxybutyryl-CoA epimerase / enoyl-CoA isomerase: fadB.
7. (S)-3-Hydroxytetradecanoyl-CoA <=> 3-Oxotetradecanoyl-CoA. (S)-3-Hydroxytetradecanoyl-CoA + NAD+ <=> 3-Oxotetradecanoyl-CoA + NADH (R04739, EC 1.1.1.35). Catalysed by 3-hydroxyacyl-CoA dehydrogenase / enoyl-CoA hydratase / 3-hydroxybutyryl-CoA epimerase: yfcX; 3-hydroxyacyl-CoA dehydrogenase / enoyl-CoA hydratase / 3-hydroxybutyryl-CoA epimerase / enoyl-CoA isomerase: fadB.
8. 3-Oxotetradecanoyl-CoA <=> Lauroyl-CoA + Acetyl-CoA. Lauroyl-CoA + Acetyl-CoA <=> CoA + 3-Oxotetradecanoyl-CoA (R03858, EC 2.3.1.16). Catalysed by acetyl-CoA acyltransferase: yfcY, fadA.
9. Lauroyl-CoA => 2-trans-Dodecenoyl-CoA. Lauroyl-CoA + FAD <=> 2-trans-Dodecenoyl-CoA + FADH2 (R03857, EC 1.3.99.-). Catalysed by acyl-CoA dehydrogenase: fadE.
10. 2-trans-Dodecenoyl-CoA <=> (S)-3-Hydroxydodecanoyl-CoA. (S)-3-Hydroxydodecanoyl-CoA <=> 2-trans-Dodecenoyl-CoA + H2O (R04170, EC 4.2.1.17). Catalysed by 3-hydroxyacyl-CoA dehydrogenase / enoyl-CoA hydratase / 3-hydroxybutyryl-CoA epimerase: yfcX; 3-hydroxyacyl-CoA dehydrogenase / enoyl-CoA hydratase / 3-hydroxybutyryl-CoA epimerase / enoyl-CoA isomerase: fadB.
11. (S)-3-Hydroxydodecanoyl-CoA <=> 3-Oxododecanoyl-CoA. (S)-3-Hydroxydodecanoyl-CoA + NAD+ <=> 3-Oxododecanoyl-CoA + NADH + H+ (R04741, EC 1.1.1.35). Catalysed by 3-hydroxyacyl-CoA dehydrogenase / enoyl-CoA hydratase / 3-hydroxybutyryl-CoA epimerase: yfcX; 3-hydroxyacyl-CoA dehydrogenase / enoyl-CoA hydratase / 3-hydroxybutyryl-CoA epimerase / enoyl-CoA isomerase: fadB.
12. 3-Oxododecanoyl-CoA <=> Decanoyl-CoA + Acetyl-CoA. Decanoyl-CoA + Acetyl-CoA <=> CoA + 3-Oxododecanoyl-CoA (R04742, EC 2.3.1.16). Catalysed by acetyl-CoA acyltransferase: yfcY, fadA.
13. Decanoyl-CoA => trans-Dec-2-enoyl-CoA. Decanoyl-CoA + FAD <=> trans-Dec-2-enoyl-CoA + FADH2 (R04754, EC 1.3.99.-). Catalysed by acyl-CoA dehydrogenase: fadE.
14. trans-Dec-2-enoyl-CoA <=> (S)-Hydroxydecanoyl-CoA. (S)-Hydroxydecanoyl-CoA <=> trans-Dec-2-enoyl-CoA + H2O (R04744, EC 4.2.1.17). Catalysed by 3-hydroxyacyl-CoA dehydrogenase / enoyl-CoA hydratase / 3-hydroxybutyryl-CoA epimerase: yfcX; 3-hydroxyacyl-CoA dehydrogenase / enoyl-CoA hydratase / 3-hydroxybutyryl-CoA epimerase / enoyl-CoA isomerase: fadB.
15. (S)-Hydroxydecanoyl-CoA <=> 3-Oxodecanoyl-CoA. Reaction R04743. No gene is listed for this step.
16. 3-Oxodecanoyl-CoA <=> Octanoyl-CoA + Acetyl-CoA. Octanoyl-CoA + Acetyl-CoA <=> CoA + 3-Oxodecanoyl-CoA (R03778, EC 2.3.1.16). Catalysed by acetyl-CoA acyltransferase: yfcY, fadA.
17. Octanoyl-CoA => trans-Oct-2-enoyl-CoA. Octanoyl-CoA + FAD <=> trans-Oct-2-enoyl-CoA + FADH2 (R03777, EC 1.3.99.-). Catalysed by acyl-CoA dehydrogenase: fadE.
18. trans-Oct-2-enoyl-CoA <=> (S)-3-Hydroxyoctanoyl-CoA. (S)-3-Hydroxyoctanoyl-CoA <=> trans-Oct-2-enoyl-CoA + H2O (R04746, EC 4.2.1.17). Catalysed by 3-hydroxyacyl-CoA dehydrogenase / enoyl-CoA hydratase / 3-hydroxybutyryl-CoA epimerase: yfcX; 3-hydroxyacyl-CoA dehydrogenase / enoyl-CoA hydratase / 3-hydroxybutyryl-CoA epimerase / enoyl-CoA isomerase: fadB.
19. (S)-3-Hydroxyoctanoyl-CoA <=> 3-Oxooctanoyl-CoA. (S)-3-Hydroxyoctanoyl-CoA + NAD+ <=> 3-Oxooctanoyl-CoA + NADH + H+ (R04745, EC 1.1.1.35). Catalysed by 3-hydroxyacyl-CoA dehydrogenase / enoyl-CoA hydratase / 3-hydroxybutyryl-CoA epimerase: yfcX; 3-hydroxyacyl-CoA dehydrogenase / enoyl-CoA hydratase / 3-hydroxybutyryl-CoA epimerase / enoyl-CoA isomerase: fadB.
20. 3-Oxooctanoyl-CoA <=> Hexanoyl-CoA + Acetyl-CoA. Hexanoyl-CoA + Acetyl-CoA <=> CoA + 3-Oxooctanoyl-CoA (R04747, EC 2.3.1.16). Catalysed by acetyl-CoA acyltransferase: yfcY, fadA.
21. Hexanoyl-CoA => trans-Hex-2-enoyl-CoA. Hexanoyl-CoA + FAD <=> trans-Hex-2-enoyl-CoA + FADH2 (R04751, EC 1.3.99.-). Catalysed by acyl-CoA dehydrogenase: fadE.
22. trans-Hex-2-enoyl-CoA <=> (S)-Hydroxyhexanoyl-CoA. (S)-Hydroxyhexanoyl-CoA <=> trans-Hex-2-enoyl-CoA + H2O (R04749, EC 4.2.1.17). Catalysed by 3-hydroxyacyl-CoA dehydrogenase / enoyl-CoA hydratase / 3-hydroxybutyryl-CoA epimerase: yfcX; 3-hydroxyacyl-CoA dehydrogenase / enoyl-CoA hydratase / 3-hydroxybutyryl-CoA epimerase / enoyl-CoA isomerase: fadB.
23. (S)-Hydroxyhexanoyl-CoA <=> 3-Oxohexanoyl-CoA. (S)-Hydroxyhexanoyl-CoA + NAD+ <=> 3-Oxohexanoyl-CoA + NADH + H+ (R04748, EC 1.1.1.35). Catalysed by 3-hydroxyacyl-CoA dehydrogenase / enoyl-CoA hydratase / 3-hydroxybutyryl-CoA epimerase: yfcX; 3-hydroxyacyl-CoA dehydrogenase / enoyl-CoA hydratase / 3-hydroxybutyryl-CoA epimerase / enoyl-CoA isomerase: fadB.
24. 3-Oxohexanoyl-CoA <=> Butanoyl-CoA + Acetyl-CoA. Acetyl-CoA + Butanoyl-CoA <=> CoA + 3-Oxohexanoyl-CoA (R01177, EC 2.3.1.16, 2.3.1.9). Catalysed by acetyl-CoA C-acetyltransferase: atoB (ECUMN_2562), yqeF (ECUMN_3172); acetyl-CoA acyltransferase: yfcY, fadA.
25. Butanoyl-CoA <=> Crotonoyl-CoA. Butanoyl-CoA + FAD <=> FADH2 + Crotonoyl-CoA (R01175, EC 1.3.99.-). Catalysed by acyl-CoA dehydrogenase: fadE.
26. Crotonoyl-CoA <=> (S)-3-Hydroxybutanoyl-CoA. (S)-3-Hydroxybutanoyl-CoA <=> Crotonoyl-CoA + H2O (R03026, EC 4.2.1.17). Catalysed by 3-hydroxyacyl-CoA dehydrogenase / enoyl-CoA hydratase / 3-hydroxybutyryl-CoA epimerase: yfcX; 3-hydroxyacyl-CoA dehydrogenase / enoyl-CoA hydratase / 3-hydroxybutyryl-CoA epimerase / enoyl-CoA isomerase: fadB.
27. (S)-3-Hydroxybutanoyl-CoA <=> Acetoacetyl-CoA. (S)-3-Hydroxybutanoyl-CoA + NAD+ <=> Acetoacetyl-CoA + NADH + H+ (R01975, EC 1.1.1.35). Catalysed by 3-hydroxyacyl-CoA dehydrogenase / enoyl-CoA hydratase / 3-hydroxybutyryl-CoA epimerase: yfcX; 3-hydroxyacyl-CoA dehydrogenase / enoyl-CoA hydratase / 3-hydroxybutyryl-CoA epimerase / enoyl-CoA isomerase: fadB.
28. Acetoacetyl-CoA <=> Acetyl-CoA. 2 Acetyl-CoA <=> CoA + Acetoacetyl-CoA (R00238, EC 2.3.1.16, 2.3.1.9). Catalysed by acetyl-CoA C-acetyltransferase: atoB, yqeF; acetyl-CoA acyltransferase: yfcY, fadA.

Fatty acid biosynthesis, initiation (module M00082, complete in this genome)
1. Acetyl-CoA => Malonyl-CoA. ATP + Acetyl-CoA + HCO3- <=> ADP + Orthophosphate + Malonyl-CoA (R00742, EC 6.4.1.2). Catalysed by acetyl-CoA carboxylase, biotin carboxylase subunit: accC (ECUMN_3730); acetyl-CoA carboxylase carboxyl transferase subunit alpha: accA (ECUMN_0182); acetyl-CoA carboxylase carboxyl transferase subunit beta: accD (ECUMN_2656); acetyl-CoA carboxylase biotin carboxyl carrier protein: accB (ECUMN_3729).
2. Malonyl-CoA => Malonyl-[acyl-carrier protein]. Malonyl-CoA + Acyl-carrier protein <=> CoA + Malonyl-[acyl-carrier protein] (R01626, EC 2.3.1.39). Catalysed by [acyl-carrier-protein] S-malonyltransferase: fabD (ECUMN_1267).
3. From the substrate of step 1: Acetyl-CoA => Acetyl-[acyl-carrier protein]. Reaction R01624. No gene is listed for this step.
4. Acetyl-[acyl-carrier protein] + Malonyl-[acyl-carrier protein] => Acetoacetyl-[acp]. Reaction R04355 (fabB, ECUMN_3952, fabF, ECUMN_3955), as in step 1 of module M00083.
- Alternative to steps 3-4: Acetyl-CoA + Malonyl-[acyl-carrier protein] => Acetoacetyl-[acp]. Acetyl-CoA + Malonyl-[acyl-carrier protein] <=> Acetoacetyl-[acp] + CoA + CO2 (R10707, EC 2.3.1.180). Catalysed by 3-oxoacyl-[acyl-carrier-protein] synthase III: fabH (ECUMN_1266).

Further reactions
- Hexadecanoic acid => Palmitoyl-CoA. ATP + Hexadecanoic acid + CoA <=> AMP + Palmitoyl-CoA + Diphosphate (R01280, EC 6.2.1.3). Catalysed by long-chain-fatty-acid---CoA ligase: fadD (ECUMN_2097).
- Hexadecanoyl-[acp] => 3-Oxostearoyl-[acp]. Hexadecanoyl-[acp] + Malonyl-[acyl-carrier protein] <=> 3-Oxostearoyl-[acp] + Acyl-carrier protein + CO2 (R07762, EC 2.3.1.179, 2.3.1.41). Catalysed by 3-oxoacyl-[acyl-carrier-protein] synthase I: fabB, ECUMN_3952; 3-oxoacyl-[acyl-carrier-protein] synthase II: fabF, ECUMN_3955.
- 3-Oxostearoyl-[acp] => (3R)-3-Hydroxyoctadecanoyl-[acyl-carrier protein]. 3-Oxostearoyl-[acp] + NADPH + H+ <=> (3R)-3-Hydroxyoctadecanoyl-[acyl-carrier protein] + NADP+ (R07763, EC 1.1.1.100). Catalysed by 3-oxoacyl-[acyl-carrier protein] reductase: fabG, ECUMN_3954.
- (3R)-3-Hydroxyoctadecanoyl-[acyl-carrier protein] => (2E)-Octadecenoyl-[acp]. (3R)-3-Hydroxyoctadecanoyl-[acyl-carrier protein] <=> (2E)-Octadecenoyl-[acp] + H2O (R07764, EC 2.3.1.-, 4.2.1.-). Catalysed by 3-hydroxyacyl-[acyl-carrier-protein] dehydratase: fabZ.
- (2E)-Octadecenoyl-[acp] => Octadecanoyl-[acyl-carrier protein]. (2E)-Octadecenoyl-[acp] + NADH + H+ <=> Octadecanoyl-[acyl-carrier protein] + NAD+ (R07765, EC 1.3.1.9). Catalysed by enoyl-[acyl-carrier protein] reductase I: fabI.

Modules complete in this genome
- beta-Oxidation, acyl-CoA synthesis (M00086)
- Fatty acid biosynthesis, initiation (M00082)
- Fatty acid biosynthesis, elongation (M00083)
- beta-Oxidation (M00087)
